Tyrosine metabolism in an organism or community that the file does not name
Subsystem of Model Exported from COBRA Toolbox (emilpaulitz/PCM), a genome-scale metabolic model of an organism or community that the file does not name. It holds 7 reactions and 21 genes.

- O2, oxygen + 2 L-Tyrosine => 2 3,4-Dihydroxy-L-phenylalanine in the chloroplast. 1,2-benzenediol:oxygen oxidoreductase (EC 1.10.3.1, 1.14.18.1), encoded by GH714_017514 or GH714_034968.
- O2, oxygen + 2 3,4-Dihydroxy-L-phenylalanine => 2 H2O, water + 2 Dopaquinone in the chloroplast. 3,4-dihydroxy-L-phenylalanine:oxygen oxidoreductase (EC 1.10.3.1, 1.14.18.1), encoded by GH714_017514 or GH714_034968.
- O2, oxygen + L-Tyrosine <=> H2O, water + Dopaquinone in the chloroplast. L-Tyrosine,L-dopa:oxygen oxidoreductase (EC 1.10.3.1, 1.14.18.1), encoded by GH714_017514 or GH714_034968.
- H2O, water + NAD+ + Succinate semialdehyde => NADH + H+, proton + Succinate in the chloroplast. succinate-semialdehyde:NAD+ oxidoreductase (EC 1.2.1.16, 1.2.1.24), encoded by Potri.016G102000 or Potri.010G174000 or Potri.008G081900. Evidence and GPR from Uniprot or BRENDA
- 2 H+, proton + Fumarate + Acetoacetate => H2O, water + 4-Fumarylacetoacetate in the chloroplast. 4-fumarylacetoacetate fumarylhydrolase (EC 3.7.1.2), encoded by GRMZM2G177937_T02.CDS or GRMZM2G177937_T01.CDS or GRMZM2G177937_T03.CDS or GRMZM2G088305_T01.CDS or GRMZM2G029566_T02.CDS or GRMZM2G093359_T02.CDS or GRMZM2G029566_T01.CDS or GRMZM2G093359_T01.CDS or GRMZM2G029566_T03.CDS. Evidence and GPR from Uniprot or BRENDA
- S-Adenosylmethionine + N-Methyltyramine => Adenosylhomocysteine + H+, proton + Hordenine in the chloroplast. rxn02771 (EC 2.1.1.-), encoded by lcl_JAAGAX010000001.1_prot_KAF2325269.1_1490 or lcl_JAAGAX010000002.1_prot_KAF2322326.1_849 or lcl_JAAGAX010000005.1_prot_KAF2314825.1_3444 or lcl_JAAGAX010000008.1_prot_KAF2306898.1_379 or lcl_JAAGAX010000010.1_prot_KAF2300032.1_861 or lcl_JAAGAX010000016.1_prot_KAF2288130.1_2279. Imported from aragem model, gpr from Uniprot
- L-Dopachrome => 5,6-Dihydroxyindole-2-carboxylate in the chloroplast. L-dopachrome delta7-delta2-isomerase (EC 5.3.3.12), encoded by lcl_JAAGAX010000016.1_prot_KAF2288462.1_1522. Evidence and GPR from Uniprot or BRENDA

Genes: GH714_017514, GH714_034968, lcl_JAAGAX010000001.1_prot_KAF2325269.1_1490, lcl_JAAGAX010000002.1_prot_KAF2322326.1_849, lcl_JAAGAX010000005.1_prot_KAF2314825.1_3444, lcl_JAAGAX010000008.1_prot_KAF2306898.1_379, lcl_JAAGAX010000010.1_prot_KAF2300032.1_861, lcl_JAAGAX010000016.1_prot_KAF2288130.1_2279, lcl_JAAGAX010000016.1_prot_KAF2288462.1_1522, GRMZM2G177937_T02.CDS, GRMZM2G177937_T01.CDS, GRMZM2G177937_T03.CDS, GRMZM2G088305_T01.CDS, GRMZM2G029566_T02.CDS, GRMZM2G093359_T02.CDS, GRMZM2G029566_T01.CDS, GRMZM2G093359_T01.CDS, GRMZM2G029566_T03.CDS, Potri.016G102000, Potri.010G174000, Potri.008G081900